ARGSYN-SUCC-PWY in an organism or community that the file does not name
Subsystem of SGB_006 (petemeng/metagenomics-best-practices), a genome-scale metabolic model of an organism or community that the file does not name. It holds 4 reactions and 4 genes.

- H2O + 2 ATP + H2CO3 + L-Glutamine => Phosphate + 2 H+ + 2 ADP + Carbamoylphosphate + L-Glutamate in the cytosol. hydrogen-carbonate:L-glutamine amido-ligase (ADP-forming, carbamate-phosphorylating) (EC 6.3.5.5), encoded by SGB_006__k141_15773_2 and SGB_006__k141_7736_4.
- 2-Oxoglutarate + N2-Succinyl-L-ornithine <=> L-Glutamate + N-Succinyl-L-glutamate 5-semialdehyde in the cytosol. N2-succinyl-L-ornithine:2-oxoglutarate 5-aminotransferase (EC 2.6.1.81), encoded by SGB_006__k141_51295_2.
- L-Argininosuccinate <=> Fumarate + L-Arginine in the cytosol. 2-(Nomega-L-arginino)succinate arginine-lyase (fumarate-forming) (EC 4.3.2.1), encoded by SGB_006__k141_45794_7.
- 2 ATP + H2CO3 + NH3 => Phosphate + 2 H+ + 2 ADP + Carbamoylphosphate in the cytosol. rxn07456 (EC 6.3.5.5), encoded by SGB_006__k141_15773_2 and SGB_006__k141_7736_4.

Genes: SGB_006__k141_15773_2, SGB_006__k141_7736_4, SGB_006__k141_45794_7, SGB_006__k141_51295_2